Path2Models BMID000000140721: Biosynthesis of siderophore group nonribosomal peptides
Organism: Shigella flexneri serotype 5b (strain 8401)
3 reactions and 6 genes.
The model assigns no subsystems; reactions are grouped by the KEGG pathway of their KEGG reaction, so a group may be only a fragment of its pathway. Arrows are two-way because the pipeline did not curate directions.

1. chorismate hydroxymutase, EC 5.4.4.2, 5.4.99.6
   chorismate(2-) <=> isochorismate(2-)  (intracellular)
   Genes: SFV_2336 or MetaCyc_GHZM_2332_MONOMER
   KEGG R01717

2. Isochorismate pyruvate-hydrolase, EC 3.3.2.1
   H2O + isochorismate(2-) <=> 2,3-dihydroxy-2,3-dihydrobenzoate + pyruvate  (intracellular)
   Genes: SFV_0543 or MetaCyc_GHZM_542_MONOMER
   KEGG R03037

3. 2,3-dihydro-2,3-dihydroxybenzoate:NAD+ oxidoreductase, EC 1.3.1.28
   H(+) + NADH(2-) + 2,3-dihydroxybenzoate <=> 2,3-dihydroxy-2,3-dihydrobenzoate + NAD(+)  (intracellular)
   Genes: SFV_0544 or MetaCyc_GHZM_543_MONOMER
   KEGG R01505